Path2Models BMID000000140289: Lipopolysaccharide biosynthesis
Organism: Azoarcus sp. (strain BH72)
19 reactions and 26 genes.
The model assigns no subsystems; reactions are grouped by the KEGG pathway of their KEGG reaction, so a group may be only a fragment of its pathway. Arrows are two-way because the pipeline did not curate directions.

1. D-glycero-beta-D-manno-heptose-7-phosphate aldose-ketose-isomerase, EC 5.3.1.28
   sedoheptulose 7-phosphate(2-) <=> D-glycero-beta-D-manno-heptose 7-phosphate  (intracellular)
   Genes: azo0870
   KEGG R05645

2. ATP:D-glycero-beta-D-manno-heptose 7-phosphate 1-phosphotransferase, EC 2.7.1.167
   H(+) + D-glycero-beta-D-manno-heptose 1,7-bisphosphate + ADP <=> D-glycero-beta-D-manno-heptose 7-phosphate + ATP  (intracellular)
   Genes: azo3563
   KEGG R05646

3. D-glycero-beta-D-manno-heptose 1,7-bisphosphate 7-phosphohydrolase, EC 3.1.3.82
   D-glycero-beta-D-manno-heptose 1,7-bisphosphate + H2O <=> D-glycero-beta-D-manno-heptose 1-phosphate + phosphate  (intracellular)
   Genes: azo0787 or MetaCyc_GCO7_1033_MONOMER
   KEGG R05647

4. ATP:D-glycero-beta-D-manno-heptose 1-phosphate adenylyltransferase, EC 2.7.7.70
   H(+) + D-glycero-beta-D-manno-heptose 1-phosphate + ATP <=> diphosphate(3-) + ADP-D-glycero-D-manno-heptose(2-)  (intracellular)
   Genes: azo3563
   KEGG R05644

5. ADP-D-glycero-D-manno-heptose 6-epimerase, EC 5.1.3.20
   ADP-D-glycero-D-manno-heptose(2-) <=> ADP-L-glycero-beta-D-manno-heptose  (intracellular)
   Genes: azo3564 or MetaCyc_GCO7_3809_MONOMER
   KEGG R05176

6. CTP:3-deoxy-D-manno-octulosonate cytidylyltransferase, EC 2.7.7.38
   H(+) + diphosphate(3-) + CMP-3-deoxy-D-manno-octulosonate <=> CTP(3-) + 3-deoxy-D-manno-octulosonate  (intracellular)
   Genes: azo1472 or MetaCyc_GCO7_1718_MONOMER
   KEGG R03351

7. 3-Deoxy-D-manno-octulosonate-8-phosphate 8-phosphohydrolase, EC 3.1.3.45
   phosphate + 3-deoxy-D-manno-octulosonate <=> 8-phosphonato-3-deoxy-D-manno-oct-2-ulosonate(3-) + H2O  (intracellular)
   Genes: azo0793
   KEGG R03350

8. phosphoenolpyruvate:D-arabinose-5-phosphate C-(1-carboxyvinyl)transferase (phosphate-hydrolysing, 2-carboxy-2-oxoethyl-forming), EC 2.5.1.55, 4.1.2.16
   D-arabinose 5-phosphate + H2O + phosphoenolpyruvate <=> 8-phosphonato-3-deoxy-D-manno-oct-2-ulosonate(3-) + phosphate  (intracellular)
   Genes: azo2145 or MetaCyc_GCO7_2391_MONOMER
   KEGG R03254

9. R05146, EC 2.3.1.-
   (KDO)2-(lauroyl)-lipid IVA + holo-[acyl-carrier protein] <=> a dodecanoyl-[acp] + (KDO)2-lipid IVA  (intracellular)
   Genes: azo0590 or azo0591 or MetaCyc_GCO7_836_MONOMER
   KEGG R05146

10. CMP-3-deoxy-D-manno-oct-2-ulosonate:(KDO)-lipid IVA 3-deoxy-D-manno-oct-2-ulosonate transferase, EC 2.4.99.13
   H(+) + CMP + (KDO)2-lipid IVA <=> (KDO)-lipid IVA + CMP-3-deoxy-D-manno-octulosonate  (intracellular)
   Genes: azo0851
   KEGG R05074, R06285

11. CMP-3-deoxy-D-manno-oct-2-ulosonate:lipid IVA 3-deoxy-D-manno-oct-2-ulosonate transferase, EC 2.4.99.12
   H(+) + (KDO)-lipid IVA + CMP <=> lipid IVA(4-) + CMP-3-deoxy-D-manno-octulosonate  (intracellular)
   Genes: azo0851 or MetaCyc_GCO7_1097_MONOMER
   KEGG R04658

12. ATP:2,3,2',3'-tetrakis(3-hydroxytetradecanoyl)-D-glucosaminyl-beta-D-1,6-glucosaminyl-alpha-phosphate 4-O'-phosphotransferase, EC 2.7.1.130
   H(+) + lipid IVA(4-) + ADP <=> lipid A disaccharide + ATP  (intracellular)
   Genes: azo1470 or MetaCyc_GCO7_1716_MONOMER
   KEGG R04657

13. UDP-2,3-bis(3-hydroxytetradecanoyl)glucosamine:2,3-bis-(3-hydroxytetradecanoyl)-alpha-D-glucosaminyl-1-phosphate 2,3-bis(3-hydroxytetradecanoyl)-glucosaminyltransferase, EC 2.4.1.182
   H(+) + lipid A disaccharide + UDP <=> UDP-2,3-bis(3-hydroxytetradecanoyl)-D-glucosamine(2-) + lipid X(2-)  (intracellular)
   Genes: azo1896 or MetaCyc_GCO7_2142_MONOMER
   KEGG R04606

14. UDP-2,3-bis[(3R)-3-hydroxymyristoyl]-alpha-D-glucosamine 2,3-bis[(3R)-3-hydroxymyristoyl]-beta-D-glucosaminyl 1-phosphate phosphohydrolase, EC 3.6.1.54
   2 H(+) + lipid X(2-) + UMP(2-) <=> UDP-2,3-bis(3-hydroxytetradecanoyl)-D-glucosamine(2-) + H2O  (intracellular)
   Genes: azo1055 or MetaCyc_GCO7_1301_MONOMER
   KEGG R04549

15. (3R)-3-hydroxymyristoyl-[acyl-carrier protein]:UDP-3-O-[(3R)-3-hydroxymyristoyl]-alpha-D-glucosamine N-acetyltransferase, EC 2.3.1.191
   UDP-2,3-bis(3-hydroxytetradecanoyl)-D-glucosamine(2-) + holo-[acyl-carrier protein] <=> (3R)-3-Hydroxytetradecanoyl-[acyl-carrier protein] + UDP-3-O-[(3R)-3-hydroxytetradecanoyl]-D-glucosamine(1-)  (intracellular)
   Genes: azo1899
   KEGG R04550

16. (R)-3-Hydroxytetradecanoly-[acyl-carrier-protein]:UDP-N-acetyl-glucosamine 3-O-(3-hydroxytetradecanoyl)transferase, EC 2.3.1.129
   UDP-3-O-[(3R)-3-hydroxytetradecanoyl]-N-acetyl-alpha-D-glucosamine + holo-[acyl-carrier protein] <=> (3R)-3-Hydroxytetradecanoyl-[acyl-carrier protein] + UDP-N-acetyl-alpha-D-glucosamine(2-)  (intracellular)
   Genes: azo1897
   KEGG R04567

17. UDP-3-O-[(3R)-3-hydroxymyristoyl]-N-acetylglucosamine amidohydrolase, EC 3.5.1.108
   H2O + UDP-3-O-[(3R)-3-hydroxytetradecanoyl]-N-acetyl-alpha-D-glucosamine <=> UDP-3-O-[(3R)-3-hydroxytetradecanoyl]-D-glucosamine(1-) + acetate  (intracellular)
   Genes: azo0890 or MetaCyc_GCO7_1136_MONOMER
   KEGG R04587

18. D-glycero-alpha-D-manno-heptose 1,7-bisphosphate 7-phosphohydrolase, EC 3.1.3.83
   H2O + D-glycero-alpha-D-manno-heptose 1,7-bisphosphate <=> D-glycero-alpha-D-manno-heptose 1-phosphate + phosphate  (intracellular)
   Genes: azo0787
   KEGG R09771

19. D-glycero-alpha-D-manno-heptose 7-phosphate aldose-ketose-isomerase, EC 5.3.1.28
   sedoheptulose 7-phosphate(2-) <=> D-glycero-alpha-D-manno-heptose 7-phosphate  (intracellular)
   Genes: azo0870
   KEGG R09769